A KEGG organism pathway
Organism: Azotobacter vinelandii CA6 (Prokaryotes > Bacteria > other Gammaproteobacteria > Azotobacter)
Projected from a reference pathway through KEGG orthologs, so not all of it need apply to this organism.

Reaction sequence 1
1. L-Leucine <=> 4-Methyl-2-oxopentanoate. L-Leucine + 2-Oxoglutarate <=> 4-Methyl-2-oxopentanoate + L-Glutamate (R01090, EC 2.6.1.42). Catalysed by branched-chain amino acid aminotransferase: ilvE (AvCA6_44880).
2. 4-Methyl-2-oxopentanoate + Enzyme N6-(lipoyl)lysine => [Dihydrolipoyllysine-residue (2-methylpropanoyl)transferase] S-(3-methylbutanoyl)dihydrolipoyllysine. 4-Methyl-2-oxopentanoate + Thiamin diphosphate <=> 3-Methyl-1-hydroxybutyl-ThPP + CO2 (R07601, EC 1.2.4.4). Catalysed by 2-oxoisovalerate dehydrogenase E1 component subunit alpha: AvCA6_10770; 2-oxoisovalerate dehydrogenase E1 component subunit beta: AvCA6_10780. Then: 3-Methyl-1-hydroxybutyl-ThPP + Enzyme N6-(lipoyl)lysine <=> [Dihydrolipoyllysine-residue (2-methylpropanoyl)transferase] S-(3-methylbutanoyl)dihydrolipoyllysine + Thiamin diphosphate (R07602, EC 1.2.4.4). Catalysed by 2-oxoisovalerate dehydrogenase E1 component subunit alpha: AvCA6_10770; 2-oxoisovalerate dehydrogenase E1 component subunit beta: AvCA6_10780.
3. [Dihydrolipoyllysine-residue (2-methylpropanoyl)transferase] S-(3-methylbutanoyl)dihydrolipoyllysine => 3-Methylbutanoyl-CoA + Enzyme N6-(dihydrolipoyl)lysine. 3-Methylbutanoyl-CoA + Enzyme N6-(dihydrolipoyl)lysine <=> CoA + [Dihydrolipoyllysine-residue (2-methylpropanoyl)transferase] S-(3-methylbutanoyl)dihydrolipoyllysine (R04097, EC 2.3.1.168). Catalysed by 2-oxoisovalerate dehydrogenase E2 component (dihydrolipoyl transacylase): AvCA6_10790.
4. Enzyme N6-(dihydrolipoyl)lysine => Enzyme N6-(lipoyl)lysine. Enzyme N6-(dihydrolipoyl)lysine + NAD+ <=> Enzyme N6-(lipoyl)lysine + NADH + H+ (R07618, EC 1.8.1.4). Catalysed by dihydrolipoyl dehydrogenase: lpdA (AvCA6_29750).
5. From the product of step 3: 3-Methylbutanoyl-CoA => 3-Methylcrotonyl-CoA. 3-Methylbutanoyl-CoA + FAD <=> 3-Methylcrotonyl-CoA + FADH2 (R04095, EC 1.3.8.4). Catalysed by isovaleryl-CoA dehydrogenase: AvCA6_49560.
6. 3-Methylcrotonyl-CoA => 3-Methylglutaconyl-CoA. ATP + 3-Methylcrotonyl-CoA + HCO3- <=> ADP + Orthophosphate + 3-Methylglutaconyl-CoA (R04138, EC 6.4.1.4). Catalysed by 3-methylcrotonyl-CoA carboxylase alpha subunit: accC (AvCA6_49520); 3-methylcrotonyl-CoA carboxylase beta subunit: AvCA6_49550.
7. 3-Methylglutaconyl-CoA <=> (S)-3-Hydroxy-3-methylglutaryl-CoA. (S)-3-Hydroxy-3-methylglutaryl-CoA <=> 3-Methylglutaconyl-CoA + H2O (R02085, EC 4.2.1.18). Catalysed by methylglutaconyl-CoA hydratase: AvCA6_49530.
8. (S)-3-Hydroxy-3-methylglutaryl-CoA => Acetoacetate. (S)-3-Hydroxy-3-methylglutaryl-CoA <=> Acetyl-CoA + Acetoacetate (R01360, EC 4.1.3.4). Catalysed by hydroxymethylglutaryl-CoA lyase: AvCA6_49510, AvCA6_25990.

Further reactions
- L-Leucine <=> 4-Methyl-2-oxopentanoate. L-Leucine + H2O + NAD+ <=> 4-Methyl-2-oxopentanoate + Ammonia + NADH + H+ (R01088, EC 1.4.1.9). Catalysed by leucine dehydrogenase: AvCA6_10760.
- 3-Methyl-2-oxobutanoic acid + Thiamin diphosphate => 2-Methyl-1-hydroxypropyl-ThPP. 3-Methyl-2-oxobutanoic acid + Thiamin diphosphate <=> 2-Methyl-1-hydroxypropyl-ThPP + CO2 (R07599, EC 1.2.4.4). Catalysed by 2-oxoisovalerate dehydrogenase E1 component subunit alpha: AvCA6_10770; 2-oxoisovalerate dehydrogenase E1 component subunit beta: AvCA6_10780.
- 2-Methyl-1-hydroxypropyl-ThPP + Enzyme N6-(lipoyl)lysine <=> [Dihydrolipoyllysine-residue (2-methylpropanoyl)transferase] S-(2-methylpropanoyl)dihydrolipoyllysine + Thiamin diphosphate (R07600, EC 1.2.4.4). Catalysed by 2-oxoisovalerate dehydrogenase E1 component subunit alpha: AvCA6_10770; 2-oxoisovalerate dehydrogenase E1 component subunit beta: AvCA6_10780.
- (S)-3-Methyl-2-oxopentanoic acid + Thiamin diphosphate => 2-Methyl-1-hydroxybutyl-ThPP. (S)-3-Methyl-2-oxopentanoic acid + Thiamin diphosphate <=> 2-Methyl-1-hydroxybutyl-ThPP + CO2 (R07603, EC 1.2.4.4). Catalysed by 2-oxoisovalerate dehydrogenase E1 component subunit alpha: AvCA6_10770; 2-oxoisovalerate dehydrogenase E1 component subunit beta: AvCA6_10780.
- Enzyme N6-(lipoyl)lysine + 2-Methyl-1-hydroxybutyl-ThPP => [Dihydrolipoyllysine-residue (2-methylpropanoyl)transferase] S-(2-methylbutanoyl)dihydrolipoyllysine + Thiamin diphosphate. 2-Methyl-1-hydroxybutyl-ThPP + Enzyme N6-(lipoyl)lysine <=> [Dihydrolipoyllysine-residue (2-methylpropanoyl)transferase] S-(2-methylbutanoyl)dihydrolipoyllysine + Thiamin diphosphate (R07604, EC 1.2.4.4). Catalysed by 2-oxoisovalerate dehydrogenase E1 component subunit alpha: AvCA6_10770; 2-oxoisovalerate dehydrogenase E1 component subunit beta: AvCA6_10780.
- [Dihydrolipoyllysine-residue (2-methylpropanoyl)transferase] S-(2-methylbutanoyl)dihydrolipoyllysine => (S)-2-Methylbutanoyl-CoA + Enzyme N6-(dihydrolipoyl)lysine. (S)-2-Methylbutanoyl-CoA + Enzyme N6-(dihydrolipoyl)lysine <=> CoA + [Dihydrolipoyllysine-residue (2-methylpropanoyl)transferase] S-(2-methylbutanoyl)dihydrolipoyllysine (R03174, EC 2.3.1.168). Catalysed by 2-oxoisovalerate dehydrogenase E2 component (dihydrolipoyl transacylase): AvCA6_10790.
- 2-Methylbut-2-enoyl-CoA => (2S,3S)-3-Hydroxy-2-methylbutanoyl-CoA. (2S,3S)-3-Hydroxy-2-methylbutanoyl-CoA <=> 2-Methylbut-2-enoyl-CoA + H2O (R04204, EC 4.2.1.17). Catalysed by enoyl-CoA hydratase: AvCA6_10710; 3-hydroxyacyl-CoA dehydrogenase / enoyl-CoA hydratase / 3-hydroxybutyryl-CoA epimerase / enoyl-CoA isomerase: fadB (AvCA6_14440), fadB2 (AvCA6_16390).
- (2S,3S)-3-Hydroxy-2-methylbutanoyl-CoA <=> 2-Methylacetoacetyl-CoA. (2S,3S)-3-Hydroxy-2-methylbutanoyl-CoA + NAD+ <=> 2-Methylacetoacetyl-CoA + NADH + H+ (R04203, EC 1.1.1.35). Catalysed by 3-hydroxyacyl-CoA dehydrogenase / enoyl-CoA hydratase / 3-hydroxybutyryl-CoA epimerase / enoyl-CoA isomerase: fadB, fadB2.
- 2-Methylacetoacetyl-CoA => Propanoyl-CoA + Acetyl-CoA. Propanoyl-CoA + Acetyl-CoA <=> CoA + 2-Methylacetoacetyl-CoA (R00927, EC 2.3.1.16). Catalysed by acetyl-CoA acyltransferase: fadA (AvCA6_14450).
- Acetyl-CoA <=> Acetoacetyl-CoA. 2 Acetyl-CoA <=> CoA + Acetoacetyl-CoA (R00238, EC 2.3.1.16, 2.3.1.9). Catalysed by acetyl-CoA C-acetyltransferase: AvCA6_07370, aat1 (AvCA6_14260), AvCA6_22240, phbA (AvCA6_23640), AvCA6_17360, AvCA6_16380, bktA (AvCA6_51590); acetyl-CoA acyltransferase: fadA.
- [Dihydrolipoyllysine-residue (2-methylpropanoyl)transferase] S-(2-methylpropanoyl)dihydrolipoyllysine => 2-Methylpropanoyl-CoA + Enzyme N6-(dihydrolipoyl)lysine. 2-Methylpropanoyl-CoA + Enzyme N6-(dihydrolipoyl)lysine <=> CoA + [Dihydrolipoyllysine-residue (2-methylpropanoyl)transferase] S-(2-methylpropanoyl)dihydrolipoyllysine (R02662, EC 2.3.1.168). Catalysed by 2-oxoisovalerate dehydrogenase E2 component (dihydrolipoyl transacylase): AvCA6_10790.
- 2-Methylprop-2-enoyl-CoA => (S)-3-Hydroxyisobutyryl-CoA. 2-Methylprop-2-enoyl-CoA + H2O <=> (S)-3-Hydroxyisobutyryl-CoA (R04224, EC 4.2.1.17). Catalysed by enoyl-CoA hydratase: AvCA6_10710; 3-hydroxyacyl-CoA dehydrogenase / enoyl-CoA hydratase / 3-hydroxybutyryl-CoA epimerase / enoyl-CoA isomerase: fadB, fadB2.
- (S)-3-Hydroxyisobutyrate <=> (S)-Methylmalonate semialdehyde. (S)-3-Hydroxyisobutyrate + NAD+ <=> (S)-Methylmalonate semialdehyde + NADH + H+ (R05066, EC 1.1.1.31). Catalysed by 3-hydroxyisobutyrate dehydrogenase: AvCA6_10700.
- (S)-Methylmalonate semialdehyde => Methylmalonate. (S)-Methylmalonate semialdehyde + NAD+ + H2O <=> Methylmalonate + NADH + H+ (R03869, EC 1.2.1.3). Catalysed by aldehyde dehydrogenase (NAD+): AvCA6_18440.
- 3-Methylcrotonyl-CoA <=> 3-Hydroxyisovaleryl-CoA. 3-Hydroxyisovaleryl-CoA <=> 3-Methylcrotonyl-CoA + H2O (R04137, EC 4.2.1.17). Catalysed by enoyl-CoA hydratase: AvCA6_10710; 3-hydroxyacyl-CoA dehydrogenase / enoyl-CoA hydratase / 3-hydroxybutyryl-CoA epimerase / enoyl-CoA isomerase: fadB, fadB2.
- Acetoacetate <=> Acetoacetyl-CoA. Succinyl-CoA + Acetoacetate <=> Succinate + Acetoacetyl-CoA (R00410, EC 2.8.3.5). Catalysed by 3-oxoacid CoA-transferase subunit A: AvCA6_17570, AvCA6_51610; 3-oxoacid CoA-transferase subunit B: AvCA6_17560, AvCA6_51600.
- L-Valine <=> 3-Methyl-2-oxobutanoic acid. L-Valine + 2-Oxoglutarate <=> 3-Methyl-2-oxobutanoic acid + L-Glutamate (R01214, EC 2.6.1.42). Catalysed by branched-chain amino acid aminotransferase: ilvE.
- L-Valine <=> 3-Methyl-2-oxobutanoic acid. L-Valine + H2O + NAD+ <=> 3-Methyl-2-oxobutanoic acid + Ammonia + NADH + H+ (R01434, EC 1.4.1.9). Catalysed by leucine dehydrogenase: AvCA6_10760.
- 2-Methyl-3-oxopropanoate => Propanoyl-CoA. 2-Methyl-3-oxopropanoate + CoA + NAD+ <=> Propanoyl-CoA + CO2 + NADH + H+ (R00922, EC 1.2.1.27). Catalysed by malonate-semialdehyde dehydrogenase (acetylating) / methylmalonate-semialdehyde dehydrogenase: mmsA (AvCA6_13890), iolA (AvCA6_50080), AvCA6_10720.
- L-Isoleucine <=> (S)-3-Methyl-2-oxopentanoic acid. L-Isoleucine + 2-Oxoglutarate <=> (S)-3-Methyl-2-oxopentanoic acid + L-Glutamate (R02199, EC 2.6.1.42). Catalysed by branched-chain amino acid aminotransferase: ilvE.
- L-3-Aminoisobutanoate <=> (S)-Methylmalonate semialdehyde. L-Alanine + (S)-Methylmalonate semialdehyde <=> Pyruvate + L-3-Aminoisobutanoate (R04187, EC 2.6.1.18). Catalysed by beta-alanine--pyruvate transaminase: AvCA6_22800.

This pathway is Valine, leucine and isoleucine degradation - Azotobacter vinelandii CA6.
KEGG pathway avd00280
Class: Metabolism > Amino acid metabolism

Modules complete in this genome
- Leucine degradation, leucine => acetoacetate + acetyl-CoA (M00036)
